One subsystem of Path2Models BMID000000141174, a genome-scale metabolic model of Neorickettsia sennetsu (strain Miyayama): 1 reaction and 1 gene.
The model assigns no subsystems; reactions are grouped by the KEGG pathway of their KEGG reaction, so a group may be only a fragment of its pathway. Arrows are two-way because the pipeline did not curate directions.

- (6R)-5,10-methylenetetrahydrofolate + H2O + glycine <-> L-serine + (6S)-5,6,7,8-tetrahydrofolate in the intracellular. 5,10-Methylenetetrahydrofolate:glycine hydroxymethyltransferase (EC 2.1.2.1), encoded by NSE_0218.

Subsystem: Cyanoamino acid metabolism